One subsystem of AGORA2 Salmonella enterica subsp enterica serovar Enteritidis str CDC 2010K 1565, a genome-scale metabolic model of Salmonella enterica subsp enterica serovar Enteritidis str CDC 2010K 1565, version 2.01: 13 reactions and 12 genes.

1. adenylsuccinate lyase, EC 4.3.2.2
   N6-(1,2-Dicarboxyethyl)-AMP <-> AMP + Fumarate  (cytosol)
   Genes: SEEE1565_RS38055

2. adenylosuccinate lyase, EC 4.3.2.2
   (S)-2-[5-Amino-1-(5-phospho-D-ribosyl)imidazole-4-carboxamido]succinate <-> 5-Amino-1-(5-Phospho-D-ribosyl)imidazole-4-carboxamide + Fumarate  (cytosol)
   Genes: SEEE1565_RS38055

3. Phosphoribosylaminoimidazolecarboxamide Formyltransferase, EC 2.1.2.3
   10-Formyltetrahydrofolate + 5-Amino-1-(5-Phospho-D-ribosyl)imidazole-4-carboxamide <-> 5-Formamido-1-(5-phospho-D-ribosyl)imidazole-4-carboxamide + 5,6,7,8-Tetrahydrofolate  (cytosol)
   Genes: 886719.3.3259_12.peg

4. IMP Cyclohydrolase, EC 2.1.2.3, 3.5.4.10
   H2O + IMP <-> 5-Formamido-1-(5-phospho-D-ribosyl)imidazole-4-carboxamide  (cytosol)
   Genes: 886719.3.3259_12.peg

5. Glutamine Phosphoribosyldiphosphate Amidotransferase, EC 2.4.2.14
   L-glutamine + H2O + 5-Phospho-alpha-D-ribose 1-diphosphate -> L-glutamate + Diphosphate + 5-Phospho-beta-D-ribosylamine  (cytosol)
   Genes: 886719.3.1015.peg

6. phosphoribosylglycinamide synthetase, EC 6.3.4.13
   ATP + Glycine + 5-Phospho-beta-D-ribosylamine -> ADP + N1-(5-Phospho-D-ribosyl)glycinamide + H+ + phosphate  (cytosol)
   Genes: 886719.3.3258.peg

7. phosphoribosylglycinamide formyltransferase, irreversible, EC 2.1.2.2
   10-Formyltetrahydrofolate + N1-(5-Phospho-D-ribosyl)glycinamide -> N2-Formyl-N1-(5-phospho-D-ribosyl)glycinamide + H+ + 5,6,7,8-Tetrahydrofolate  (cytosol)
   Genes: 886719.3.1213_3.peg or 886719.3.1457_4.peg

8. Phosphoribosylformylglycinamidine Synthase, EC 6.3.5.3
   ATP + N2-Formyl-N1-(5-phospho-D-ribosyl)glycinamide + L-glutamine + H2O -> ADP + 2-(Formamido)-N1-(5-phospho-D-ribosyl)acetamidine + L-glutamate + H+ + phosphate  (cytosol)
   Genes: 886719.3.1282_5_6.peg or 886719.3.1282_5_6.peg

9. phosphoribosylaminoimidazole synthase, EC 6.3.3.1
   ATP + 2-(Formamido)-N1-(5-phospho-D-ribosyl)acetamidine -> ADP + 5-amino-1-(5-phospho-D-ribosyl)imidazole + 2 H+ + phosphate  (cytosol)
   Genes: 886719.3.1212_8.peg

10. Phosphoribosylaminoimidazole carboxylase, EC 4.1.1.21
   5-amino-1-(5-phospho-D-ribosyl)imidazole + ATP + Bicarbonate -> 5-amino-1-(5-phospho-D-ribosyl)imidazole-4-carboxylate + ADP + H+ + phosphate  (cytosol)
   Genes: 886719.3.4493_15.peg

11. phosphoribosylaminoimidazolesuccinocarboxamide synthase, EC 6.3.2.6
   5-amino-1-(5-phospho-D-ribosyl)imidazole-4-carboxylate + L-aspartate + ATP -> (S)-2-[5-Amino-1-(5-phospho-D-ribosyl)imidazole-4-carboxamido]succinate + ADP + H+ + phosphate  (cytosol)
   Genes: 886719.3.1197_10.peg

12. GAR transformylase-T, EC 2.1.2.-
   ATP + Formate + N1-(5-Phospho-D-ribosyl)glycinamide -> ADP + N2-Formyl-N1-(5-phospho-D-ribosyl)glycinamide + H+ + phosphate  (cytosol)
   Genes: SEEE1565_RS30750

13. Insosine Kinase, EC 2.7.1.73
   ATP + Inosine -> ADP + H+ + IMP  (cytosol)
   Genes: SEEE1565_RS44660

Genes: SEEE1565_RS38055, 886719.3.3259_12.peg, 886719.3.4493_15.peg, 886719.3.1213_3.peg, 886719.3.1457_4.peg, SEEE1565_RS30750, 886719.3.1015.peg, SEEE1565_RS44660, 886719.3.3258.peg, 886719.3.1212_8.peg, 886719.3.1197_10.peg, 886719.3.1282_5_6.peg

Subsystem: Purine synthesis